Exchange/demand reaction in Prevotella intermedia ATCC 25611
Subsystem of AGORA2 Prevotella intermedia ATCC 25611, a genome-scale metabolic model of Prevotella intermedia ATCC 25611, version 2.01. It holds 117 reactions and 105 genes.
Reactions are grouped by the subsystem they have in other AGORA2 strains.

1. Demand for ATP, Cytosolic
   ATP + H2O -> ADP + H+ + phosphate  (cytoplasm)

2. DNA replication
   -> DNA replication  (cytoplasm)
   Genes: g.207239.CDS.2305 and unknown gene and g.207239.CDS.628 and g.207239.CDS.2040 and g.207239.CDS.328 and g.207239.CDS.2205 and unknown gene and g.207239.CDS.145 and g.207239.CDS.729 and g.207239.CDS.1118 and g.207239.CDS.1387 and unknown genes and (g.207239.CDS.2282 or g.207239.CDS.1543 or g.207239.CDS.1172 or g.207239.CDS.109 or g.207239.CDS.548 or g.207239.CDS.1312 or g.207239.CDS.297 or g.207239.CDS.61) and unknown gene and g.207239.CDS.576 and g.207239.CDS.1125 and g.207239.CDS.439 and g.207239.CDS.201 and g.207239.CDS.351 and (g.207239.CDS.2093 or g.207239.CDS.45)

3. Protein biosynthesis
   -> Protein biosynthesis  (cytoplasm)
   Genes: g.207239.CDS.1098 and unknown genes and g.207239.CDS.488 and g.207239.CDS.1314 and g.207239.CDS.1621 and g.207239.CDS.2038 and g.207239.CDS.1576 and g.207239.CDS.1702 and g.207239.CDS.1715 and g.207239.CDS.303 and g.207239.CDS.1516 and g.207239.CDS.464 and unknown gene and g.207239.CDS.1127 and g.207239.CDS.2137 and g.207239.CDS.1176 and g.207239.CDS.1510 and g.207239.CDS.104 and g.207239.CDS.1717 and g.207239.CDS.1437 and g.207239.CDS.1058 and g.207239.CDS.1519 and g.207239.CDS.1062 and g.207239.CDS.1099 and g.207239.CDS.1423 and g.207239.CDS.1372 and g.207239.CDS.1192 and g.207239.CDS.1607 and g.207239.CDS.959 and g.207239.CDS.2236 and unknown gene and g.207239.CDS.197 and g.207239.CDS.1903 and g.207239.CDS.1384 and unknown gene and g.207239.CDS.1628 and g.207239.CDS.1095 and g.207239.CDS.312 and g.207239.CDS.1934 and g.207239.CDS.763 and g.207239.CDS.1597 and g.207239.CDS.1673 and g.207239.CDS.966 and g.207239.CDS.1586 and g.207239.CDS.1739 and g.207239.CDS.1397 and g.207239.CDS.392 and g.207239.CDS.1217 and g.207239.CDS.1168 and unknown gene and g.207239.CDS.652 and g.207239.CDS.1536 and g.207239.CDS.1180 and g.207239.CDS.1782 and g.207239.CDS.1186 and g.207239.CDS.949 and g.207239.CDS.1487 and g.207239.CDS.1985 and g.207239.CDS.1403 and g.207239.CDS.500 and g.207239.CDS.1214 and g.207239.CDS.1723 and g.207239.CDS.1025 and g.207239.CDS.1052 and g.207239.CDS.1424 and g.207239.CDS.1552 and g.207239.CDS.1900 and unknown gene and g.207239.CDS.1798 and g.207239.CDS.1288 and g.207239.CDS.995 and g.207239.CDS.267 and g.207239.CDS.1527 and g.207239.CDS.1250 and g.207239.CDS.1709 and g.207239.CDS.1776

4. RNA transcription
   -> RNA transcription  (cytoplasm)
   Genes: g.207239.CDS.1850 and g.207239.CDS.1465 and g.207239.CDS.20 and unknown gene and g.207239.CDS.1347 and g.207239.CDS.1722 and (g.207239.CDS.2165 or g.207239.CDS.153 or g.207239.CDS.390) and unknown genes and g.207239.CDS.1311 and unknown gene and g.207239.CDS.1157 and g.207239.CDS.475

Boundary reactions, cytoplasm, leaves the system: 4-Hydroxy-benzyl alcohol; 5-Methylthio-D-ribose; 5-Deoxyadenosine; L-homocysteine; KDO(2)-lipid IV(A) with laurate.

Boundary reactions, cytoplasm, both ways: 4,5-dihydroxy-2,3-pentanedione; Produced biomass; Reduced glutathione.

Boundary reactions, extracellular, both ways: 2-Demethylmenaquinone 8; 4-Aminobenzoate; Tyr-194 of apo-glycogenin protein (primer for glycogen synthesis); Acetate; N-acetyl-D-glucosamine; Adenosine; Adenosylcobalamin; L-alanine; L-arginine; L-asparagine; L-aspartate; Biotin; calcium(2+); Cob(I)alamin; Cob(II)alamin; Cadmium; cholesterol; Citrate; Chloride; Carbon dioxide; Co2+; chromate; Cu2+; L-cysteine; Cytidine; 2-deoxyadenosine; Deoxycytidine; Deoxyguanosine; Deoxyinosine; Deoxyuridine; Fe2+; Fe3+; Folate; Formate; D-Fructose; Fumarate; glycolaldehyde; D-glucose; L-glutamine; L-glutamate; Glycine; glycogen, structure 2 (glycogenin-1,6-{7[1,4-Glc], 4[1,4-Glc]}); glycogen, structure 4 (glycogenin-1,6-{2[1,4-Glc], [1,4-Glc]}); glycogen, structure 5 (glycogenin-2[1,4-Glc]); Guanosine; Guanine; proton; Water; Hydrogen sulfide; Hg2+; L-histidine; Hypoxanthine; L-isoleucine; Indole; Inosine; Chicory inulin; Isobutyrate, 2-Methylpropanoate; Isocaproate; Isovalerate, 3-Methylbutanoate; potassium; L-lactate; L-leucine; L-lysine; Maltose; D-Mannose; L-methionine; magnesium; Mn2+; Menaquinone 8; Sodium; Nicotinate; Nicotinamide; Ammonium; O2; Ornithine; Lead; L-phenylalanine; Protoheme; hydrogenphosphate; (R)-Pantothenate; Propionate; L-proline; Putrescine; Pyridoxal; Pyridoxal 5-phosphate; Pyruvate; Ubiquinone-8; Raffinose; Riboflavin; L-serine; Siroheme; sulfate; starch, structure 1 (1,6-{7[1,4-Glc], 4[1,4-Glc]}); starch, structure 2 (1,6-{2[1,4-Glc], [1,4-Glc]}); Succinate; Sucrose; Thiamin; L-threonine; Thymidine; L-tryptophan; L-tyrosine; uracil; Uridine; L-valine; Zinc.